One subsystem of BiGGr 562_11317, a genome-scale metabolic model of Escherichia coli (genome 562.11317): 9 reactions and 10 genes.
The model file names no subsystems; reactions are grouped by the subsystem or pathway that their identifiers have in BiGG, VMH, KEGG or MetaCyc, so a group may be only a fragment of its pathway.

1. methylglyoxal synthase, EC 4.2.3.3
   glycerone phosphate(2-) → methylglyoxal + phosphate  (cytosol)
   Genes: MMJEMHGJ_03089

2. lactoylglutathione lyase, EC 4.4.1.5
   glutathionate(1-) + methylglyoxal → (R)-S-lactoylglutathionate(1-)  (cytosol)
   Genes: MMJEMHGJ_02422

3. hydroxyacylglutathione hydrolase, EC 3.1.2.6
   H2O + (R)-S-lactoylglutathionate(1-) → glutathionate(1-) + hydron + (R)-lactate  (cytosol)
   Genes: MMJEMHGJ_03853

4. aldose reductase (methylglyoxal), EC 1.1.1, 1.1.1.-
   hydron + methylglyoxal + NADPH(4-) → hydroxyacetone + NADP(3-)  (cytosol)
   Genes: MMJEMHGJ_01062 or MMJEMHGJ_03858 or MMJEMHGJ_02288 or MMJEMHGJ_01071

5. L-Lactaldehyde:NADP+ 1-oxidoreductase, EC 1.1.1.283, 1.2.1.49
   hydron + methylglyoxal + NADPH(4-) → (S)-lactaldehyde + NADP(3-)  (cytosol)

6. D-Lactaldehyde:NAD+ 1-oxidoreductase, EC 1.1.1.78, 1.1.1.79
   hydron + methylglyoxal + NADH(2-) → (R)-lactaldehyde + NAD(1-)  (cytosol)
   Genes: MMJEMHGJ_00125

7. aldose reductase (methylglyoxal) (nadh)
   hydron + methylglyoxal + NADH(2-) → hydroxyacetone + NAD(1-)  (cytosol)
   Genes: MMJEMHGJ_02298

8. glyoxalase III, EC 4.2.1.130
   H2O + methylglyoxal → hydron + (R)-lactate  (cytosol)
   Genes: MMJEMHGJ_02081

9. Aminoacetone:oxygen oxidoreductase(deaminating)(flavin-containing), EC 1.4.3.21, 1.4.3.4, 1.4.3.6
   ammonioacetone + H2O + dioxygen → hydrogen peroxide + methylglyoxal + ammonium  (cytosol)

Subsystem: Methylglyoxal Metabolism